One subsystem of 127 (SBRG/bigg_models), a genome-scale metabolic model of an organism or community that the file does not name: 22 reactions and 24 genes.

1. Alanyl-tRNA synthetase, EC 6.1.1.7
   ATP + L-Alanine + tRNA(Ala) -> L-Alanyl-tRNA(Ala) + AMP + Diphosphate  (cytosol)
   Genes: ECD_02547

2. Arginyl-tRNA synthetase, EC 6.1.1.19
   ATP + tRNA(Arg) + L-Arginine -> L-Arginyl-tRNA(Arg) + AMP + Diphosphate  (cytosol)
   Genes: ECD_01847

3. Asparaginyl-tRNA synthetase, EC 6.1.1.22
   tRNA(Asn) + L-Asparagine + ATP -> L-Asparaginyl-tRNA(Asn) + AMP + Diphosphate  (cytosol)
   Genes: ECD_00934

4. Aspartyl-tRNA synthetase, EC 6.1.1.12, 6.1.1.23
   ATP + L-Aspartate + tRNA(Asp) -> AMP + L-Aspartyl-tRNA(Asp) + Diphosphate  (cytosol)
   Genes: ECD_01837

5. Cysteinyl-tRNA synthetase, EC 6.1.1.15, 6.1.1.16
   ATP + L-Cysteine + tRNA(Cys) -> L-Cysteinyl-tRNA(Cys) + Diphosphate + AMP  (cytosol)
   Genes: ECD_00476

6. Glutaminyl-tRNA synthetase, EC 6.1.1.18
   tRNA(Gln) + L-Glutamine + ATP -> L-Glutaminyl-tRNA(Gln) + AMP + Diphosphate  (cytosol)
   Genes: ECD_00637

7. Glycyl-tRNA synthetase, EC 6.1.1.14
   Glycine + tRNA(Gly) + ATP -> AMP + Diphosphate + Glycyl-tRNA(Gly)  (cytosol)
   Genes: ECD_03410 and ECD_03411

8. Histidyl-tRNA synthetase, EC 6.1.1.21
   L-Histidine + tRNA(His) + ATP -> AMP + L-Histidyl-tRNA(His) + Diphosphate  (cytosol)
   Genes: ECD_02406

9. Isoleucyl-tRNA synthetase, EC 6.1.1.5
   ATP + L-Isoleucine + tRNA(Ile) -> L-Isoleucyl-tRNA(Ile) + AMP + Diphosphate  (cytosol)
   Genes: ECD_00030

10. Leucyl-tRNA synthetase, EC 6.1.1.4
   L-Leucine + ATP + tRNA(Leu) -> L-Leucyl-tRNA(Leu) + AMP + Diphosphate  (cytosol)
   Genes: ECD_00611

11. Lysyl-tRNA synthetase, EC 6.1.1.6
   ATP + L-Lysine + tRNA(Lys) -> L-Lysine-tRNA (Lys) + AMP + Diphosphate  (cytosol)
   Genes: ECD_04000 or ECD_02722

12. Methionyl-tRNA synthetase, EC 6.1.1.10
   ATP + tRNA(Met) + L-Methionine -> L-Methionyl-tRNA (Met) + AMP + Diphosphate  (cytosol)
   Genes: ECD_02044

13. Methionyl-tRNA formyltransferase, EC 2.1.2.9
   10-Formyltetrahydrofolate + L-Methionyl-tRNA (Met) -> H+ + 5,6,7,8-Tetrahydrofolate + N-Formylmethionyl-tRNA  (cytosol)
   Genes: ECD_03138

14. Phenylalanyl-tRNA synthetase, EC 6.1.1.20
   ATP + L-Phenylalanine + tRNA(Phe) -> AMP + Diphosphate + L-Phenylalanyl-tRNA(Phe)  (cytosol)
   Genes: ECD_01682 and ECD_01683

15. Prolyl-tRNA synthetase, EC 6.1.1.15
   tRNA(Pro) + ATP + L-Proline -> L-Prolyl-tRNA(Pro) + Diphosphate + AMP  (cytosol)
   Genes: ECD_00193

16. Seryl-tRNA synthetase, EC 6.1.1.11
   ATP + L-Serine + tRNA(Ser) -> AMP + Diphosphate + L-Seryl-tRNA(Ser)  (cytosol)
   Genes: ECD_00897

17. Seryl-tRNA synthetase (selenocystein), EC 6.1.1.11
   tRNA(SeCys) + L-Serine + ATP -> L-Seryl-tRNA(Sec) + AMP + Diphosphate  (cytosol)
   Genes: ECD_00897

18. Selenocysteine synthase, EC 2.9.1.1
   L-Seryl-tRNA(Sec) + Selenophosphate -> H+ + Phosphate + L-Selenocysteinyl-tRNA(Sec)  (cytosol)
   Genes: ECD_03446

19. Threonyl-tRNA synthetase, EC 6.1.1.3
   ATP + tRNA(Thr) + L-Threonine -> L-Threonyl-tRNA(Thr) + AMP + Diphosphate  (cytosol)
   Genes: ECD_01688

20. Tryptophanyl-tRNA synthetase, EC 6.1.1.2
   ATP + L-Tryptophan + tRNA(Trp) -> L-Tryptophanyl-tRNA(Trp) + AMP + Diphosphate  (cytosol)
   Genes: ECD_03236

21. Tyrosyl-tRNA synthetase, EC 6.1.1.1
   ATP + tRNA(Tyr) + L-Tyrosine -> Diphosphate + AMP + L-Tyrosyl-tRNA(Tyr)  (cytosol)
   Genes: ECD_01607

22. Valyl-tRNA synthetase, EC 6.1.1.9
   L-Valine + ATP + tRNA(Val) -> L-Valyl-tRNA(Val) + AMP + Diphosphate  (cytosol)
   Genes: ECD_04124

Genes: ECD_02547, ECD_01847, ECD_00934, ECD_01837, ECD_00476, ECD_03138, ECD_00637, ECD_03410, ECD_03411, ECD_02406, ECD_00030, ECD_00611, ECD_04000, ECD_02722, ECD_02044, ECD_01682, ECD_01683, ECD_00193, ECD_03446, ECD_00897, ECD_01688, ECD_03236, ECD_01607, ECD_04124

Subsystem: tRNA Charging